UDP-N-acetyl-D-galactosamine biosynthesis II in Phycisphaera mikurensis
Subsystem of Phycisphaera-mikurensis (paromita98/RECONSTRUCTION-OF-GENOME-SCALE-METABOLIC-MODEL), a genome-scale metabolic model of Phycisphaera mikurensis. It holds 13 reactions and 4 genes.

- ATP + D-Glucose → H+ + ADP + D-glucose-6-phosphate in the cytosol. ATP:D-glucose 6-phosphotransferase (EC 2.7.1.1, 2.7.1.2), no gene assigned. KEGG R00299; MetaNetX MNXR100612.
- D-glucose-6-phosphate ⇌ D-fructose-6-phosphate in the cytosol. D-glucose-6-phosphate aldose-ketose-isomerase (EC 5.3.1.9), encoded by NC_017080_1_3277846_3279411. KEGG R00771; MetaNetX MNXR106678.
- beta-D-Glucose 6-phosphate ⇌ D-fructose-6-phosphate in the cytosol. beta-D-Glucose 6-phosphate ketol-isomerase (EC 5.3.1.9), encoded by NC_017080_1_3277846_3279411.
- D-glucose-6-phosphate ⇌ beta-D-Glucose 6-phosphate in the cytosol. alpha-D-Glucose 6-phosphate ketol-isomerase (EC 5.3.1.9), encoded by NC_017080_1_3277846_3279411.
- H2O + D-Glucosamine phosphate → NH3 + D-fructose-6-phosphate in the cytosol. D-glucosamine-6-phosphate aminohydrolase (ketol isomerizing) (EC 3.5.99.6, 5.3.1.10), encoded by NC_017080_1_1506659_1507306. KEGG R00765; MetaNetX MNXR99905.
- beta-D-Glucose + ATP → H+ + ADP + beta-D-Glucose 6-phosphate in the cytosol. ATP:beta-D-glucose 6-phosphotransferase (EC 2.7.1.1, 2.7.1.2), no gene assigned. KEGG R01600; MetaNetX MNXR107081.
- Acetyl-CoA + D-Glucosamine phosphate → H+ + CoA + N-Acetyl-D-glucosamine 6-phosphate in the cytosol. Acetyl-CoA:D-glucosamine-6-phosphate N-acetyltransferase (EC 2.3.1.4), no gene assigned. KEGG R02058; MetaNetX MNXR95248.
- N-Acetyl-D-glucosamine 6-phosphate ⇌ N-Acetyl-D-glucosamine1-phosphate in the cytosol. N-Acetyl-D-glucosamine 1-phosphate 1,6-phosphomutase (EC 5.4.2.3, 2.7.5.2), no gene assigned.
- UTP + N-Acetyl-D-glucosamine1-phosphate ⇌ PPi + UDP-N-acetylglucosamine in the cytosol. UTP:N-acetyl-alpha-D-glucosamine-1-phosphate uridylyltransferase (EC 2.7.7.23), no gene assigned.
- UDP-N-acetylglucosamine ⇌ UDP-N-acetyl-D-galactosamine in the cytosol. UDP-N-acetyl-D-glucosamine 4-epimerase (EC 5.1.3.2), encoded by NC_017080_1_1258879_1257857 or NC_017080_1_2227285_2228271. KEGG R00418; MetaNetX MNXR105027.
- H2O + D-Glucosamine phosphate → NH3 + 6-O-phosphonato-beta-D-fructofuranose in the cytosol. D-glucosamine-6-phosphate aminohydrolase (ketol isomerizing) (EC 3.5.99.6, 5.3.1.10), encoded by NC_017080_1_1506659_1507306.
- 6-O-phosphonato-alpha-D-glucopyranose ⇌ 6-O-phosphonato-beta-D-fructofuranose in the cytosol. alpha-D-Glucose 6-phosphate ketol-isomerase (EC 5.3.1.9), encoded by NC_017080_1_3277846_3279411.
- ATP + ALPHA-D-GLUCOSE → H+ + ADP + 6-O-phosphonato-alpha-D-glucopyranose in the cytosol. ATP:alpha-D-glucose 6-phosphotransferase (EC 2.7.1.1, 2.7.1.2), no gene assigned.

Genes: NC_017080_1_1258879_1257857, NC_017080_1_2227285_2228271, NC_017080_1_1506659_1507306, NC_017080_1_3277846_3279411